# De Novo Triacylglycerol Biosynthesis TG(a-25:0/a-17:0/17:0) (PW148671)

Organism: Mus musculus
Category: Metabolic
Propagated by homology from PW040080

## Description
A triglyceride (TG, triacylglycerol, TAG, or triacylglyceride) is an ester derived from glycerol and three fatty acids. Triglycerides are the main constituents of body fat in humans and other animals, as well as vegetable fat. They are also present in the blood to enable the bidirectional transference of adipose fat and blood glucose from the liver, and are a major component of human skin oils. (Wikipedia) De novo biosynthesis of triglycerides is also known as the phosphatidic acid pathway, and it is mainly associated with the liver and adipose tissue. All membrane-localized enzymes are coloured dark green in the image. First, dihydroxyacetone phosphate (or glycerone phosphate) from glycolysis is used by the cytosolic enzyme glycerol-3-phosphate dehydrogenase [NAD(+)] to synthesize sn-glycerol 3-phosphate. Second, the mitochondrial outer membrane enzyme glycerol-3-phosphate acyltransferase esterifies an acyl-group to the sn-1 position of sn-glycerol 3-phosphate to form 1-acyl-sn-glycerol 3-phosphate (lysophosphatidic acid or LPA). The next three steps are localized to the endoplasmic reticulum membrane. The enzyme 1-acyl-sn-glycerol-3-phosphate acyltransferase converts LPA into phosphatidic acid (1,2-diacyl-sn-glycerol 3-phosphate) by esterifying an acyl-group to the sn-2 position of the glycerol backbone. Next, magnesium-dependent phosphatidate phosphatase catalyzes the conversion of phosphatidic acid into diacylglycerol. Last, the enzyme diacylglycerol O-acyltransferase synthesizes triacylglycerol from diacylglycerol and a fatty acyl-CoA.

## Reactions among these elements
1. Dihydroxyacetone phosphate + NADH => Glycerol 3-phosphate + NAD; catalyst: Glycerol-3-phosphate dehydrogenase [NAD(+)], cytoplasmic (Gpd1)
2. Anteisopentacosanoyl-CoA + Glycerol 3-phosphate => Coenzyme A + LysoPA(a-25:0/0:0); catalyst: Glycerol-3-phosphate acyltransferase (Gpam)
3. LysoPA(a-25:0/0:0) + Anteisoheptadecanoyl-CoA => Coenzyme A + PA(a-25:0/a-17:0); catalyst: 1-Acyl-sn-glycerol-3-phosphate acyltransferase (Agpat2)
4. PA(a-25:0/a-17:0) + Water => DG(a-25:0/a-17:0/0:0) + Phosphate; catalyst: Phosphatidate phosphatase (Lpin1)
5. DG(a-25:0/a-17:0/0:0) + Heptadecanoyl-CoA => TG(a-25:0/a-17:0/17:0) + Coenzyme A; catalyst: Diacylglycerol O-acyltransferase

## Proteins
Glycerol-3-phosphate dehydrogenase [NAD(+)], cytoplasmic (Gpd1, P13707); Glycerol-3-phosphate dehydrogenase [NAD(+)], cytoplasmic (Gpd1, Q5DTS5); Glycerol-3-phosphate acyltransferase; 1-acyl-sn-glycerol-3-phosphate acyltransferase

## Genes in the diagram
Gpam, Agpat1, Lpin1, Dgat1

## Metabolites
Anteisoheptadecanoyl-CoA; Anteisopentacosanoyl-CoA; Coenzyme A; DG(a-25:0/a-17:0/0:0); Dihydroxyacetone phosphate; Glycerol 3-phosphate; Heptadecanoyl-CoA; Hydrogen Ion; LysoPA(a-25:0/0:0); NAD; NADH; PA(a-25:0/a-17:0); Phosphate; TG(a-25:0/a-17:0/17:0); Water